Integrated stress response (ISR) signaling pathway - Acinetobacter baumannii TYTH-1
KEGG pathway abh04156
Organism: Acinetobacter baumannii TYTH-1 (Prokaryotes > Bacteria > other Gammaproteobacteria > Acinetobacter)
Projected from a reference pathway through KEGG orthologs, so not all of it need apply to this organism.
Class: Cellular Processes > Cell growth and death

## Genes
- M3Q_556: heat shock protein 90 [K04079]
- M3Q_3708: tRNA-Met [K14230]
- M3Q_3709: tRNA-Met [K14230]
- M3Q_3716: tRNA-Met [K14230]
- M3Q_3717: tRNA-Met [K14230]
- M3Q_3720: tRNA-Met [K14230]
- M3Q_3759: tRNA-Met [K14230]
- M3Q_205: molecular chaperone DnaK [K04043]
- M3Q_3139: chaperonin GroL [K04077; EC 5.6.1.7]
